Fructose and mannose metabolism in an organism or community that the file does not name
Subsystem of SRR9222281.asm1 (Gibbons-Lab/2021_microbiome_course_data), a genome-scale metabolic model of an organism or community that the file does not name. It holds 9 reactions and 16 genes.
The model file names no subsystems; reactions are grouped by the subsystem or pathway that their identifiers have in BiGG, VMH, KEGG or MetaCyc, so a group may be only a fragment of its pathway.

1. A6PAG
   ATP + D-Galactose -> ADP + D-Galactose 6-phosphate + H+  (cytosol)
   Genes: k141_518_4

2. A6PAG2
   ATP + Beta D-Galactose -> ADP + D-Galactose 6-phosphate + H+  (cytosol)
   Genes: k141_518_4

3. CD6P
   CTP + D-Fructose 6-phosphate -> CDP + D-Fructose 1,6-bisphosphate + H+  (cytosol)
   Genes: k141_90_85

4. D Fructose 1 phosphate D glyceraldehyde 3 phosphate lyase (FBA2), EC 4.1.2.13
   D-Fructose 1-phosphate <-> Dihydroxyacetone phosphate + D-Glyceraldehyde  (cytosol)
   Genes: k141_1084_157 or k141_1283_3 or k141_1483_58 or k141_481_126
   Rhea 30851, 30852; KEGG R02568; MetaNetX MNXR99460

5. ID6P
   D-Fructose 6-phosphate + ITP -> D-Fructose 1,6-bisphosphate + H+ + IDP  (cytosol)
   Genes: k141_90_85

6. Mannose 1 phosphate guanylyltransferase (MAN1PT), EC 2.7.7.13
   GTP + H+ + D-Mannose 1-phosphate -> GDP-D-mannose + Diphosphate  (cytosol)
   Genes: k141_121_3 or k141_1428_28 or k141_1592_1 or k141_223_3 or k141_560_121
   Rhea 15229, 15230; KEGG R00885; MetaNetX MNXR101375

7. L-rhamnose transport via proton symport (RMNt)
   H+ [extracellular space] + L-Rhamnose [extracellular space] -> H+ [cytosol] + L-Rhamnose [cytosol]
   Genes: k141_2288_164
   Rhea 29947, 29948; MetaNetX MNXR104041

8. D sorbitol dehydrogenase  D fructose producing (SBTD_D2), EC 1.1.1.14, 1.1.1.15
   Nicotinamide adenine dinucleotide + D-Sorbitol -> D-Fructose + H+ + Nicotinamide adenine dinucleotide - reduced  (cytosol)
   Genes: k141_1483_19 or k141_1654_39 or k141_2288_163 or k141_2288_165
   Rhea 33031, 33032; KEGG R00875; MetaNetX MNXR104283

9. UTP:D-fructose-6-phosphate 1-phosphotransferase EC:2.7.1.11 (r0191)
   D-Fructose 6-phosphate + UTP -> D-Fructose 1,6-bisphosphate + H+ + UDP  (cytosol)
   Genes: k141_90_85
   MetaNetX MNXR105312